De Novo Triacylglycerol Biosynthesis TG(10:0/i-19:0/i-21:0) (SMP0108906, PW109949)

Organism: Bos taurus
Category: Metabolic

Steps
1. NADH + Dihydroxyacetone phosphate + Hydrogen Ion => NAD + Glycerol 3-phosphate; catalysed by Glycerol-3-phosphate dehydrogenase [NAD(+)], cytoplasmic (GPD1)
2. Decanoyl-CoA + Glycerol 3-phosphate => Coenzyme A + LPA(10:0/0:0); catalysed by Dihydroxyacetone phosphate acyltransferase (GNPAT)
3. Transport: LPA(10:0/0:0) [Mitochondrial Outer Membrane] => LPA(10:0/0:0) [Endoplasmic Reticulum Membrane]
4. LPA(10:0/0:0) + Isononadecanoyl-CoA => Coenzyme A + PA(10:0/i-19:0); catalysed by 1-acyl-sn-glycerol-3-phosphate acyltransferase alpha (AGPAT1)
5. PA(10:0/i-19:0) + Water => DG(10:0/i-19:0/0:0) + Phosphate; catalysed by Lipin 1 (LPIN1)
6. DG(10:0/i-19:0/0:0) + Isoheneicosanoyl-CoA => Coenzyme A + TG(10:0/i-19:0/i-21:0); catalysed by Diacylglycerol O-acyltransferase 1 (DGAT1)

Linked pathways
Glycolysis via Dihydroxyacetone phosphate

Proteins
Glycerol-3-phosphate dehydrogenase [NAD(+)], cytoplasmic (GPD1, Q5EA88); Dihydroxyacetone phosphate acyltransferase (GNPAT, A4IF87); Lipin 1 (LPIN1, E1BPE8); Diacylglycerol O-acyltransferase 1 (DGAT1, Q8MK44); 1-acyl-sn-glycerol-3-phosphate acyltransferase alpha (AGPAT1, Q95JH2)

Metabolites
Coenzyme A; DG(10:0/i-19:0/0:0); Decanoyl-CoA; Dihydroxyacetone phosphate; Glycerol 3-phosphate; Hydrogen Ion; Isoheneicosanoyl-CoA; Isononadecanoyl-CoA; LPA(10:0/0:0); NAD; NADH; PA(10:0/i-19:0); Phosphate; TG(10:0/i-19:0/i-21:0); Water

Description
A triglyceride (TG, triacylglycerol, TAG, or triacylglyceride) is an ester derived from glycerol and three fatty acids. Triglycerides are the main constituents of body fat in humans and other animals, as well as vegetable fat. They are also present in the blood to enable the bidirectional transference of adipose fat and blood glucose from the liver, and are a major component of human skin oils (Wikipedia). De novo biosynthesis of triglycerides is also known as the phosphatidic acid pathway, and it is mainly associated with the liver and adipose tissue. All membrane-localized enzymes are coloured dark green in the image. First, dihydroxyacetone phosphate (or glycerone phosphate) from glycolysis is used by the cytosolic enzyme glycerol-3-phosphate dehydrogenase [NAD(+)] to synthesize sn-glycerol 3-phosphate. Second, the mitochondrial outer membrane enzyme glycerol-3-phosphate acyltransferase esterifies an acyl-group to the sn-1 position of sn-glycerol 3-phosphate to form 1-acyl-sn-glycerol 3-phosphate (lysophosphatidic acid or LPA). The next three steps are localized to the endoplasmic reticulum membrane. The enzyme 1-acyl-sn-glycerol-3-phosphate acyltransferase converts LPA into phosphatidic acid (1,2-diacyl-sn-glycerol 3-phosphate) by esterifying an acyl-group to the sn-2 position of the glycerol backbone. Next, magnesium-dependent phosphatidate phosphatase catalyzes the conversion of phosphatidic acid into diacylglycerol. Last, the enzyme diacylglycerol O-acyltransferase synthesizes triacylglycerol from diacylglycerol and a fatty acyl-CoA.